AGORA2 Helicobacter pylori Hp A 17: Nucleotide sugar metabolism
Organism: Helicobacter pylori Hp A 17
4 reactions and 2 genes.
Reactions are grouped by the subsystem they have in other AGORA2 strains.

1. GTP:alpha-D-glucose-1-phosphate guanylyltransferase (AGPGT)
   D-Glucose 1-phosphate + GTP + H+ → GDP-glucose + Diphosphate  (cytoplasm)
   Genes: AYS14_RS01545

2. Glucose-1-Phosphate Thymidylyltransferase (G1PTT), EC 2.7.7.24
   dTTP + D-Glucose 1-phosphate + H+ → dTDP-glucose(2-) + Diphosphate  (cytoplasm)

3. DTDPglucose 4, 6-Dehydratase (TDPGDH), EC 4.2.1.46
   dTDP-glucose(2-) → dTDP-4-dehydro-6-deoxy-alpha-D-glucose(2-) + H2O  (cytoplasm)

4. UDP-4-amino-4-deoxy-L-arabinose--oxoglutarate aminotransferase (OGLUAT)
   L-glutamate + UDP-4-ketopentose ⇌ 2-Oxoglutarate + UDP-4-amino-4-deoxy-L-arabinose  (cytoplasm)
   Genes: WP_000712892.1